One subsystem of Prevotella_28 (cgj-tang/MAMBO_MCMC_run), a genome-scale metabolic model of an organism or community that the file does not name: 5 reactions and 5 genes.
The model file names no subsystems; reactions are grouped by the subsystem or pathway that their identifiers have in BiGG, VMH, KEGG or MetaCyc, so a group may be only a fragment of its pathway.

1. 2-Deoxy-D-ribose-5-phosphate acetaldehyde-lyase, EC 4.1.2.4
   deoxyribose-5-phosphate <-> Acetaldehyde + Glyceraldehyde3-phosphate  (cytosol_0)
   Genes: kb|g.2777.peg.416

2. Sedoheptulose-7-phosphate:D-glyceraldehyde-3-phosphate, EC 2.2.1.1
   Glyceraldehyde3-phosphate + Sedoheptulose7-phosphate <-> ribose-5-phosphate + D-Xylulose5-phosphate  (cytosol_0)
   Genes: kb|g.2777.peg.1383

3. ATP:D-ribose-5-phosphate pyrophosphotransferase, EC 2.7.6.1
   ATP + ribose-5-phosphate <-> AMP + PRPP  (cytosol_0)
   Genes: kb|g.2777.peg.828

4. D-Ribose-5-phosphate ketol-isomerase, EC 5.3.1.6
   ribose-5-phosphate <-> D-Ribulose5-phosphate  (cytosol_0)
   Genes: kb|g.2777.peg.1131

5. D-Ribulose-5-phosphate 3-epimerase, EC 5.1.3.1
   D-Ribulose5-phosphate <-> D-Xylulose5-phosphate  (cytosol_0)
   Genes: kb|g.2777.peg.849

Genes: kb|g.2777.peg.1383, kb|g.2777.peg.849, kb|g.2777.peg.828, kb|g.2777.peg.1131, kb|g.2777.peg.416

Subsystem: Pentose phosphate pathway